EMBL GEMs Lachnospira multipara ATCC 19207: Transport, extracellular
Organism: Lachnospira multipara ATCC 19207
22 reactions and 11 genes.
The model file names no subsystems; reactions are grouped by the subsystem or pathway that their identifiers have in BiGG, VMH, KEGG or MetaCyc, so a group may be only a fragment of its pathway.

1. Acetaldehyde reversible transport (ACALDt)
   Acetaldehyde [extracellular space] <=> Acetaldehyde [cytosol]
   Genes: none (spontaneous)

2. Alanine-Sodium symporter (ALAt4)
   L-Alanine [extracellular space] + Sodium [extracellular space] => L-Alanine [cytosol] + Sodium [cytosol]
   Genes: WP_081669359.1

3. Benzoate transport (diffusion) (BZt)
   Benzoate [extracellular space] <=> Benzoate [cytosol]
   Genes: none (spontaneous)

4. Lysine/Cadaverine antiporter (CADVt)
   1,5-Diaminopentane [cytosol] + H+ [extracellular space] + L-Lysine [extracellular space] => H+ [cytosol] + L-Lysine [cytosol] + 1,5-Diaminopentane [extracellular space]

5. CO2 transporter via diffusion (CO2t)
   CO2 [extracellular space] <=> CO2 [cytosol]
   Genes: none (spontaneous)

6. Ethanolamine transport via diffusion  extracellular (ETHAt)
   Ethanolamine [extracellular space] <=> Ethanolamine [cytosol]

7. Glycolate transport via proton symport, reversible (GLYCLTt2r)
   Glycolate [extracellular space] + H+ [extracellular space] <=> Glycolate [cytosol] + H+ [cytosol]

8. Guanine reversible transport via proton symport (GUAt2r)
   Guanine [extracellular space] + H+ [extracellular space] => Guanine [cytosol] + H+ [cytosol]
   Genes: WP_027431692.1

9. H2O transport via diffusion (H2Ot)
   H2O [extracellular space] <=> H2O [cytosol]
   Genes: none (spontaneous)

10. H2St
   Hydrogen sulfide [extracellular space] <=> Hydrogen sulfide [cytosol]
   Genes: none (spontaneous)

11. Hypoxanthine reversible transport via proton symport (HXANt2r)
   H+ [extracellular space] + Hypoxanthine [extracellular space] => H+ [cytosol] + Hypoxanthine [cytosol]
   Genes: WP_027431692.1

12. Potassium reversible transport  via proton symport (Kt2r)
   H+ [extracellular space] + Potassium [extracellular space] => H+ [cytosol] + Potassium [cytosol]
   Genes: WP_027430255.1 or WP_034246030.1 or (WP_034246030.1 and WP_034246060.1)

13. Lactose transport via proton symport (LCTSt)
   H+ [extracellular space] + Lactose [extracellular space] <=> H+ [cytosol] + Lactose [cytosol]

14. Melibiose transport in via symport (MELIBt2)
   H+ [extracellular space] + Melibiose [extracellular space] => H+ [cytosol] + Melibiose [cytosol]
   Genes: WP_027430618.1

15. Sodium proton antiporter  HNA is 11 (NAt3_1)
   Sodium [cytosol] + H+ [extracellular space] => H+ [cytosol] + Sodium [extracellular space]
   Genes: WP_027430285.1 or WP_027431216.1 or WP_034245056.1

16. Ammonia reversible transport (NH4t)
   Ammonium [extracellular space] <=> Ammonium [cytosol]
   Genes: none (spontaneous)

17. O2 transport  diffusion (O2t)
   O2 [extracellular space] <=> O2 [cytosol]
   Genes: none (spontaneous)

18. L proline reversible transport via proton symport (PROt2r)
   H+ [extracellular space] + L-Proline [extracellular space] <=> H+ [cytosol] + L-Proline [cytosol]
   Genes: WP_034245114.1

19. Na+/Proline-L symporter (PROt4)
   Sodium [extracellular space] + L-Proline [extracellular space] => Sodium [cytosol] + L-Proline [cytosol]
   Genes: WP_034245114.1

20. Spermidine transport out via proton antiport (SPMDt3)
   Spermidine [cytosol] + H+ [extracellular space] => H+ [cytosol] + Spermidine [extracellular space]

21. Succinate transport via proton symport (SUCCt2r)
   H+ [extracellular space] + Succinate [extracellular space] <=> H+ [cytosol] + Succinate [cytosol]

22. Uracil transport via facilated diffusion (URAt)
   Uracil [extracellular space] <=> Uracil [cytosol]
   Genes: WP_027431266.1